# Biosynthesis of nucleotide sugars - Nakaseomyces glabratus
KEGG pathway cgr01250
Organism: Nakaseomyces glabratus (Eukaryotes > Fungi > Ascomycetes > Saccharomycetes)
Genes are placed on KEGG's reference pathway by orthology. The organism may not use every step.
Class: Pathway map

UDP-GlcNAc biosynthesis, eukaryotes, Fru-6P => UDP-GlcNAc (module M00892, complete in this genome)
1. D-Fructose 6-phosphate => D-Glucosamine 6-phosphate. L-Glutamine + D-Fructose 6-phosphate <=> L-Glutamate + D-Glucosamine 6-phosphate (R00768, EC 2.6.1.16). Catalysed by glutamine---fructose-6-phosphate transaminase (isomerizing): GVI51_K08415 (2890320).
2. D-Glucosamine 6-phosphate => N-Acetyl-D-glucosamine 6-phosphate. Acetyl-CoA + D-Glucosamine 6-phosphate <=> CoA + N-Acetyl-D-glucosamine 6-phosphate (R02058, EC 2.3.1.4). Catalysed by glucosamine-phosphate N-acetyltransferase: GVI51_D02101 (2887098).
3. N-Acetyl-D-glucosamine 6-phosphate <=> N-Acetyl-alpha-D-glucosamine 1-phosphate (R08193, EC 5.4.2.3). Catalysed by phosphoacetylglucosamine mutase: GVI51_B03487 (2886511).
4. N-Acetyl-alpha-D-glucosamine 1-phosphate => UDP-N-acetyl-alpha-D-glucosamine. UTP + N-Acetyl-alpha-D-glucosamine 1-phosphate <=> Diphosphate + UDP-N-acetyl-alpha-D-glucosamine (R00416, EC 2.7.7.23). Catalysed by UDP-N-acetylglucosamine/UDP-N-acetylgalactosamine diphosphorylase: GVI51_L07249 (2890986).

UDP-Glc biosynthesis, Glc => UDP-Glc (module M00549, complete in this genome)
1. alpha-D-Glucose => alpha-D-Glucose 6-phosphate. ATP + alpha-D-Glucose <=> ADP + alpha-D-Glucose 6-phosphate (R01786, EC 2.7.1.1). Catalysed by hexokinase: GVI51_A04631 (2886356), GVI51_B00583 (2886595), GLK1 (2887872), HXK2 (2888498), GVI51_M00583 (2891598).
2. alpha-D-Glucose 6-phosphate => D-Glucose 1-phosphate. D-Glucose 1-phosphate <=> alpha-D-Glucose 6-phosphate (R00959, EC 5.4.2.2). Catalysed by phosphoglucomutase: GVI51_K03245 (2890174), PGM1 (2890378), GVI51_M02849 (2891484).
3. D-Glucose 1-phosphate => UDP-glucose. UTP + D-Glucose 1-phosphate <=> Diphosphate + UDP-glucose (R00289, EC 2.7.7.9). Catalysed by UTP--glucose-1-phosphate uridylyltransferase: UGP1 (2890675).

GDP-Man biosynthesis, Man => GDP-Man (module M01015, complete in this genome)
1. D-Mannose => D-Mannose 6-phosphate. ATP + D-Mannose <=> ADP + D-Mannose 6-phosphate (R01326, EC 2.7.1.1). Catalysed by hexokinase: GVI51_A04631, GVI51_B00583, GLK1, HXK2, GVI51_M00583.
2. D-Mannose 6-phosphate <=> D-Mannose 1-phosphate (R01818, EC 5.4.2.8). Catalysed by phosphomannomutase: SEC53 (2890430).
3. D-Mannose 1-phosphate => GDP-mannose. GTP + D-Mannose 1-phosphate <=> Diphosphate + GDP-mannose (R00885, EC 2.7.7.13). Catalysed by mannose-1-phosphate guanylyltransferase: VIG9 (2886966), PSA1 (2888449).

Further reactions
* D-Fructose 6-phosphate <=> D-Mannose 6-phosphate. D-Mannose 6-phosphate <=> D-Fructose 6-phosphate (R00772, EC 5.3.1.8). Catalysed by mannose-6-phosphate isomerase: GVI51_J02101 (2889794).
* N-Acetyl-alpha-D-galactosamine 1-phosphate => UDP-N-acetyl-D-galactosamine. UTP + N-Acetyl-alpha-D-galactosamine 1-phosphate <=> Diphosphate + UDP-N-acetyl-D-galactosamine (R10183, EC 2.7.7.83). Catalysed by UDP-N-acetylglucosamine/UDP-N-acetylgalactosamine diphosphorylase: GVI51_L07249.
* alpha-D-Glucose 6-phosphate <=> D-Fructose 6-phosphate (R13199, EC 5.3.1.9). Catalysed by glucose-6-phosphate isomerase: PGI1 (2888511).
* D-Fructose => D-Fructose 6-phosphate. ATP + D-Fructose <=> ADP + D-Fructose 6-phosphate (R00760, EC 2.7.1.1). Catalysed by hexokinase: GVI51_A04631, GVI51_B00583, GLK1, HXK2, GVI51_M00583.
* D-Glucosamine => D-Glucosamine 6-phosphate. ATP + D-Glucosamine <=> ADP + D-Glucosamine 6-phosphate (R01961, EC 2.7.1.1). Catalysed by hexokinase: GVI51_A04631, GVI51_B00583, GLK1, HXK2, GVI51_M00583.

Modules complete in this genome
* UDP-Glc biosynthesis, Glc => UDP-Glc (M00549)
* UDP-GlcNAc biosynthesis, eukaryotes, Fru-6P => UDP-GlcNAc (M00892)
* GDP-Man biosynthesis, Man => GDP-Man (M01015)
* GDP-Man biosynthesis, Fru-6P => GDP-Man (M01000)
